One subsystem of m9-EX_fru_e:10.0Context_Model (extrevaro/e-merlin), a genome-scale metabolic model of Escherichia coli str. K-12 substr. MG1655: 4 reactions and 7 genes.
The model file names no subsystems; reactions are grouped by the subsystem or pathway that their identifiers have in BiGG, VMH, KEGG or MetaCyc, so a group may be only a fragment of its pathway.

1. Glycine hydroxymethyltransferase, reversible, EC 2.1.2.1
   5,6,7,8-Tetrahydrofolate + L-Serine ⇌ Glycine + H2O + 5,10-Methylenetetrahydrofolate  (cytosol)
   Genes: glyA

2. Glycerate kinase, EC 2.7.1.165, 2.7.1.31
   ATP C10H12N5O13P3 + (R)-Glycerate → ADP C10H12N5O10P2 + D-Glycerate 2-phosphate + H+  (cytosol)
   Genes: garK

3. Phospho-L-serine phosphatase (periplasmic), EC 3.1.3.3
   H2O + O-Phospho-L-serine → Phosphate + L-Serine  (periplasm)
   Genes: aphA

4. L-serine deaminase, EC 4.3.1.15, 4.3.1.17, 4.3.1.19
   L-Serine → Ammonium + Pyruvate  (cytosol)
   Genes: sdaA or sdaB or tnaA or tdcG

Genes: glyA, garK, aphA, sdaA, sdaB, tnaA, tdcG

Subsystem: Glycine and Serine Metabolism